One subsystem of blankName (QuantitativeBiology/ai-hackathon-humangem), a genome-scale metabolic model of Homo sapiens: 10 reactions and 4 genes.

- 2 H+ + 2 O2- -> H2O2 + O2 in the cytosol. superoxide:superoxide oxidoreductase (EC 1.15.1.1), encoded by SOD3 or SOD2 or SOD1. PMID 17603022, 6240978, 7876265. Rhea 20696; KEGG R00275; MetaNetX MNXR104498.
- 2 H2O2 -> 2 H2O + O2 in the cytosol. hydrogen-peroxide:hydrogen-peroxide oxidoreductase (EC 1.11.1.6), encoded by CAT. PMID 12054464, 1657986. Rhea 20310, 20309; KEGG R00009; MetaNetX MNXR96455.
- 2 H2O2 -> 2 H2O + O2 in the mitochondria. hydrogen-peroxide:hydrogen-peroxide oxidoreductase (EC 1.11.1.6), encoded by CAT. PMID 12054464, 1657986. Rhea 20310, 20309; KEGG R00009; MetaNetX MNXR96455.
- bilirubin + bilirubin-bisglucuronoside -> 2 bilirubin-monoglucuronoside in the endoplasmic reticulum. bilirubin-glucuronoside:bilirubin-glucuronoside D-glucuronosyltransferase (EC 2.4.1.95), no gene assigned. Rhea 16885; KEGG R00062; MetaNetX MNXR106368.
- hydroxide <-> hydroxyl radical in the cytosol. MAR06608, no gene assigned.
- 2 H+ + 2 O2- -> H2O2 + O2 in the extracellular. superoxide:superoxide oxidoreductase (EC 1.15.1.1), encoded by SOD3. Rhea 20697, 20696; KEGG R00275; MetaNetX MNXR104498.
- 2 H+ + 2 O2- -> H2O2 + O2 in the mitochondria. superoxide:superoxide oxidoreductase (EC 1.15.1.1), encoded by SOD2. Rhea 20696; KEGG R00275; MetaNetX MNXR104498.
- 2 H+ + 2 O2- -> H2O2 + O2 in the nucleus. superoxide:superoxide oxidoreductase (EC 1.15.1.1), encoded by SOD1. Rhea 20697, 20696; KEGG R00275; MetaNetX MNXR104498.
- 2 H+ + 2 O2- -> H2O2 + O2 in the peroxisome. superoxide:superoxide oxidoreductase (EC 1.15.1.1), encoded by SOD1. Rhea 20697, 20696; KEGG R00275; MetaNetX MNXR104498.
- 2 H2O2 -> 2 H2O + O2 in the endoplasmic reticulum. Catalase, no gene assigned. Rhea 20310, 20309.

Genes: SOD3, SOD2, SOD1, CAT

Subsystem: ROS detoxification